A KEGG organism pathway
Organism: Pseudomonas putida KT2440 (Prokaryotes > Bacteria > other Gammaproteobacteria > Pseudomonas)
Projected from a reference pathway through KEGG orthologs, so not all of it need apply to this organism.

Reactions
- Formaldehyde => Formate. Formaldehyde + NAD+ + H2O <=> Formate + NADH + H+ (R00604, EC 1.2.1.46). Catalysed by glutathione-independent formaldehyde dehydrogenase: fdhA (PP_0328).
- 2-Chloroethanol => Chloroacetaldehyde. 2-Chloroethanol + 2 Ferricytochrome c <=> Chloroacetaldehyde + 2 Ferrocytochrome c + 2 H+ (R05285, EC 1.1.2.8). Catalysed by alcohol dehydrogenase (cytochrome c): qedH-I (PP_2674), qedH-II (PP_2679).
- trans-3-Chloro-2-propene-1-ol => trans-3-Chloroallyl aldehyde. trans-3-Chloro-2-propene-1-ol + NAD+ <=> trans-3-Chloroallyl aldehyde + NADH + H+ (R05233, EC 1.1.1.1). Catalysed by S-(hydroxymethyl)glutathione dehydrogenase / alcohol dehydrogenase: frmA (PP_1616); alcohol dehydrogenase, propanol-preferring: adhP (PP_3839).
- cis-3-Chloro-2-propene-1-ol => cis-3-Chloroallyl aldehyde. cis-3-Chloro-2-propene-1-ol + NAD+ <=> cis-3-Chloroallyl aldehyde + NADH + H+ (R05234, EC 1.1.1.1). Catalysed by S-(hydroxymethyl)glutathione dehydrogenase / alcohol dehydrogenase: frmA; alcohol dehydrogenase, propanol-preferring: adhP.

Name of this pathway: Chloroalkane and chloroalkene degradation - Pseudomonas putida KT2440
KEGG pathway ppu00625
Class: Metabolism > Xenobiotics biodegradation and metabolism
